AGORA2 Escherichia coli KTE210: Bile acid metabolism
Organism: Escherichia coli KTE210
6 reactions and 2 genes.

reaction | equation | compartment | EC | gene rule | PMID
7-alpha-hydroxysteroid dehydrogenase | Cholate + NAD+ <=> 3alpha,12alpha-Dihydroxy-7-oxo-5beta-cholanate + H+ + NADH | cytosol | - | - | -
7-alpha hydroxysteroid dehydrogenase, NAD+ dependent, cholate specific, periplasmatic | Cholate [periplasm] + NAD+ [cytosol] <=> 3alpha,12alpha-Dihydroxy-7-oxo-5beta-cholanate [periplasm] + H+ [cytosol] + NADH [cytosol] | several | - | - | -
7-alpha hydroxysteroid dehydrogenase, NAD+ dependent, chenodeoxycholate specific, periplasmatic | chenodeoxycholate [periplasm] + NAD+ [cytosol] <=> 7-Dehydrochenodeoxycholate [periplasm] + H+ [cytosol] + NADH [cytosol] | several | - | - | -
Glycodeoxycholate hydrolysis by bile salt hydrolase (EC 3.5.1.24), periplasmatic | Glycodeoxycholic Acid + H2O => deoxycholic acid + Glycine + H+ | periplasm | - | - | -
rxn03289 | 3alpha,7alpha,12alpha,24-Tetrahydroxy-5beta-cholestanoyl-CoA + NAD+ <=> 3alpha,7alpha,12alpha-trihydroxy-24-oxo-5beta-cholestan-26-oyl-CoA(4-) + H+ + NADH | cytosol | - | A15U_RS00720 or A15U_RS08405 | -
Taurodeoxycholate hydrolysis by bile salt hydrolase (EC 3.5.1.24), periplasmatic | H2O + Taurodeoxycholic acid => deoxycholic acid + Taurine | periplasm | - | - | -

Genes: A15U_RS00720, A15U_RS08405